36809.583 (emmamglass/ProbioticsAndWomensHealth): Citrate cycle (TCA cycle)
Organism: Mycobacteroides abscessus
12 reactions and 21 genes.
The model file names no subsystems; reactions are grouped by the subsystem or pathway that their identifiers have in BiGG, VMH, KEGG or MetaCyc, so a group may be only a fragment of its pathway.
The model names genes by KEGG entries, such as mab:MAB_3673. These are probably homologs, not this organism's own genes.

reaction | equation | compartment | EC | gene rule | PMID
rxn30643_c: Complex_II | Succinate + Q <=> QH2 + Fumarate | cytosol | 1.3.5.1 | mab:MAB_3673 or amt:Amet_1348 or mab:MAB_4422 or mab:MAB_4423 or mab:MAB_3675 or mab:MAB_3674 or lpl:lp_3491 or caba:SBC2_75270 or mab:MAB_3676 | -
rxn33856_c: Fumarate Hydratase | L-Malate <=> H2O + Fumarate | cytosol | 4.2.1.2 | ccv:CCV52592_0433 or mab:MAB_1250c | -
rxn28991_c: Succinate Thiokinase | ATP + CoA + Succinate <=> ADP + Phosphate + Succinyl-CoA | cytosol | 6.2.1.5 | mab:MAB_1057 or mab:MAB_1056 | -
rxn31235_c: 2-oxoacid dehydrogenase family protein | Succinyl-CoA + Dihydrolipoamide-E <=> S-Succinyldihydrolipoamide-E + CoA | cytosol | 2.3.1.61 | mab:MAB_1945c | -
rxn31243_c: 2-oxoglutarate dehydrogenase E1 component, putative / oxoglutarate decarboxylase, putative / alpha-ketoglutaric dehydrogenase, putative | 3-Carboxy-1-hydroxypropyl-ThPP + Enzyme N6-(lipoyl)lysine <=> S-Succinyldihydrolipoamide-E + TPP | cytosol | 1.2.4.2 | bsd:BLASA_3982 | -
rxn31217_c: 2-Oxoglutarate Dehydrogenase E1 Component, Putative / Oxoglutarate Decarboxylase, Putative / Alpha-Ketoglutaric Dehydrogenase, Putative | 2-Oxoglutarate + TPP + H+ => 3-Carboxy-1-hydroxypropyl-ThPP + CO2 | cytosol | 1.2.4.2 | bsd:BLASA_3982 | -
rxn28116_c: Pyruvic Carboxylase | ATP + Pyruvate + H2CO3 => ADP + Phosphate + Oxaloacetate + H+ | cytosol | 6.4.1.1 | mab:MAB_3267c | -
rxn34204_c: Citrate Synthase | H2O + Acetyl-CoA + Oxaloacetate => CoA + H+ + Citrate | cytosol | 2.3.3.1, 2.3.3.16, 2.3.3.3 | mab:MAB_0944 or mab:MAB_4619 or mab:MAB_0932c | -
rxn33231_c: Aconitate Hydratase | Citrate <=> H2O + cis-Aconitate | cytosol | 4.2.1.3, 4.2.1.4 | mab:MAB_2730 | -
rxn34304_c: Aconitate Hydratase, Cytoplasmic, Putative / Citrate Hydro-Lyase/Aconitase, Putative | cis-Aconitate + H2O <=> Isocitrate | cytosol | 4.2.1.3 | mab:MAB_2730 | -
rxn32171_c: Isocitrate:Nadp+ Oxidoreductase | Isocitrate + NADP <=> NADPH + H+ + Oxalosuccinate | cytosol | 1.1.1.42 | mab:MAB_3686c | -
rxn25051_c: IDH (ambiguous) | Oxalosuccinate + H+ => CO2 + 2-Oxoglutarate | cytosol | 1.1.1.42, 4.1.1.- | mab:MAB_3686c | -

Genes: mab:MAB_3673, amt:Amet_1348, mab:MAB_4422, mab:MAB_4423, mab:MAB_3675, mab:MAB_3674, lpl:lp_3491, caba:SBC2_75270, mab:MAB_3676, mab:MAB_3686c, bsd:BLASA_3982, mab:MAB_1057, mab:MAB_1056, mab:MAB_2730, ccv:CCV52592_0433, mab:MAB_1250c, mab:MAB_0944, mab:MAB_4619, mab:MAB_0932c, mab:MAB_1945c, mab:MAB_3267c